One subsystem of AGORA2 Escherichia coli KTE27, a genome-scale metabolic model of Escherichia coli KTE27, version 2.01: 21 reactions and 22 genes.

- Acetyl-CoA + Butanoyl-CoA ⇌ 3-Oxohexanoyl-CoA + CoA in the cytosol. acetyl-CoA C-acyltransferase (butanoyl-CoA) (r) (EC 2.3.1.16), encoded by (WEM_RS00705 or WP_000531977.1 or WP_000438747.1 or WEM_RS08750) or (WEM_RS09310 or WEM_RS08750 or WP_000786536.1 or WP_000656017.1 or WEM_RS00705 or WEM_RS06105).
- Acetyl-CoA + Hexanoyl-CoA (n-C6:0CoA) ⇌ 3-Oxooctanoyl-CoA + CoA in the cytosol. acetyl-CoA C-acyltransferase (hexanoyl-CoA) (r) (EC 2.3.1.16), encoded by WEM_RS08750 or WP_000438747.1 or WP_000531977.1 or WEM_RS00705.
- Acetyl-CoA + Octanoyl-CoA (n-C8:0CoA) ⇌ 3-Oxodecanoyl-CoA + CoA in the cytosol. acetyl-CoA C-acyltransferase (octanoyl-CoA) (r) (EC 2.3.1.16), encoded by WEM_RS00705 or WP_000438747.1 or WP_000531977.1 or WEM_RS08750.
- Acetyl-CoA + Decanoyl-CoA (n-C10:0CoA) ⇌ 3-Oxododecanoyl-CoA + CoA in the cytosol. acetyl-CoA C-acyltransferase (decanoyl-CoA) (r) (EC 2.3.1.16), encoded by WP_000531977.1 or WP_000438747.1 or WEM_RS08750 or WEM_RS00705.
- Acetyl-CoA + Dodecanoyl-CoA (n-C12:0CoA) ⇌ 3-Oxotetradecanoyl-CoA + CoA in the cytosol. acetyl-CoA C-acyltransferase (dodecanoyl-CoA) (r) (EC 2.3.1.16), encoded by WEM_RS00705 or WP_000438747.1 or WP_000531977.1 or WEM_RS08750.
- Acetyl-CoA + Tetradecanoyl-CoA (n-C14:0CoA) ⇌ 3-oxopalmitoyl-CoA(4-) + CoA in the cytosol. acetyl-CoA C-acyltransferase (tetradecanoyl-CoA) (r) (EC 2.3.1.16), encoded by WP_000438747.1 or WP_000531977.1 or WEM_RS08750 or WEM_RS00705.
- H2O + O-Acylcarnitine ⇌ R total + L-Carnitine + H+ in the cytosol. O-Acylcarnitine acylhydrolase, encoded by WEM_RS19940 or WP_000815414.1.
- L-Carnitine + crotonobetainyl-CoA ⇌ L-Carnitinyl-CoA + crotonobetaine in the cytosol. crotonobetainyl-CoA: carnitine CoA transferase (EC 2.8.3.21), encoded by WEM_RS23515.
- gamma-butyrobetainyl-CoA + NAD+ ⇌ crotonobetainyl-CoA + H+ + NADH in the cytosol. Butyrobetainyl-CoA conversion to crotonobetainyl-CoA, no gene assigned.
- cis,cis-11,14-eicosadienoyl-CoA + H2O → CoA + Cis,Cis-11,14-Eicosadienoic Acid + H+ in the cytosol. Acylcoa Hydrolase, Cis, Cis-11, 14-Eicosadienoyl Coenzyme A, encoded by WEM_RS21990 or WEM_RS09660.
- (13Z,16Z)-Docosadi-13,16-enoyl-CoA + H2O ⇌ CoA + 13,16-Docosadienoic acid + 2 H+ in the cytosol. (13Z,16Z)-Docosadi-13,16-enoyl-CoA hydrolase, encoded by WEM_RS09660 or WEM_RS21990.
- H2O + Octanoyl-ACP (n-C8:0ACP) → acyl carrier protein + H+ + octanoate (n-C8:0) in the cytosol. fatty-acyl-ACP hydrolase (EC 3.1.2.21), encoded by WEM_RS09660 or WEM_RS21990.
- acyl carrier protein + Acetyl-CoA ⇌ Acetyl-ACP + CoA in the cytosol. Acetyl Coenzyme A Acp Transacylase (EC 2.3.1.38), encoded by WEM_RS18455 and WEM_RS18435.
- Decanoyl-ACP (n-C10:0ACP) + H2O ⇌ acyl carrier protein + caprate + H+ in the cytosol. fatty-acyl-ACP hydrolase, encoded by WEM_RS09660 or WEM_RS21990.
- acyl carrier protein + Malonyl-CoA ⇌ CoA + Malonyl-[acyl-carrier protein] in the cytosol. Malonyl Coenzyme A-Acp Transacylase (EC 2.3.1.85), encoded by WEM_RS18450.
- (S)-3-Hydroxyacyl-CoA + NAD+ ⇌ 3-Oxoacyl-CoA + H+ + NADH in the cytosol. (3S)-3-Hydroxyacyl-CoA:NAD+ oxidoreductase, encoded by WEM_RS00700 or WEM_RS08755.
- clupanodonyl CoA + H2O → clupanodonic acid + CoA + H+ in the cytosol. Palmitoyl Coenzyme A Hydrolase (EC 3.1.2.2), encoded by WEM_RS09660 or WEM_RS21990.
- 11Z,14Z,17Z-Eicosatrienoyl Coenzyme A + H2O → 11,14,17-Eicosatrienoic acid + CoA + H+ in the cytosol. Palmitoyl Coenzyme A Hydrolase (EC 3.1.2.2), encoded by WEM_RS21990 or WEM_RS09660.
- adrenyl coenzyme A + H2O → adrenic acid + CoA + H+ in the cytosol. Palmitoyl Coenzyme A Hydrolase (EC 3.1.2.2), encoded by WEM_RS09660 or WEM_RS21990.
- O2 + Palmitoyl-CoA (n-C16:0CoA) + All-trans-Retinol → Retinyl Palmitate + CoA + H2O in the cytosol. Palmitoyl-CoA:retinol O-acyltransferase, encoded by WP_000086709.1 or WEM_RS08965 or WP_000584522.1.
- H2O + leukotriene C4(2-) ⇌ L-glutamate + Leukotriene D4 in the cytosol. (5-Glutamyl)-Peptide:Amino-Acid 5-Glutamyltransferase Arachidonic Acid Metabolism (EC 3.4.19.14), encoded by WP_000513798.1.

Subsystem: Fatty acid oxidation